# Pyruvate metabolism - Pseudoalteromonas sp. KAN5
KEGG pathway pska00620
Organism: Pseudoalteromonas sp. KAN5 (Prokaryotes > Bacteria > other Gammaproteobacteria > Pseudoalteromonas)
Projected from a reference pathway through KEGG orthologs, so not all of it need apply to this organism.
Only part of this genome's gene assignments is listed here.
Class: Metabolism > Carbohydrate metabolism

[Pyruvate oxidation, pyruvate => acetyl-CoA (module M00307, complete in this genome)]
Step 1: Pyruvate + Thiamin diphosphate => 2-(alpha-Hydroxyethyl)thiamine diphosphate. Pyruvate + Thiamin diphosphate <=> 2-(alpha-Hydroxyethyl)thiamine diphosphate + CO2 (R00014, EC 1.2.4.1). Catalysed by pyruvate dehydrogenase E1 component: KAN5_22080.
Step 2: 2-(alpha-Hydroxyethyl)thiamine diphosphate + Enzyme N6-(lipoyl)lysine <=> [Dihydrolipoyllysine-residue acetyltransferase] S-acetyldihydrolipoyllysine + Thiamin diphosphate (R03270, EC 1.2.4.1). Catalysed by pyruvate dehydrogenase E1 component: KAN5_22080.
Step 3: [Dihydrolipoyllysine-residue acetyltransferase] S-acetyldihydrolipoyllysine <=> Acetyl-CoA + Enzyme N6-(dihydrolipoyl)lysine. Acetyl-CoA + Enzyme N6-(dihydrolipoyl)lysine <=> CoA + [Dihydrolipoyllysine-residue acetyltransferase] S-acetyldihydrolipoyllysine (R02569, EC 2.3.1.12). Catalysed by pyruvate dehydrogenase E2 component (dihydrolipoyllysine-residue acetyltransferase): KAN5_22070.
- Alternative to steps 1-3: Pyruvate => Acetyl-CoA. Pyruvate + CoA + NAD+ <=> Acetyl-CoA + CO2 + NADH + H+ (R00209, EC 1.2.1.104). Catalysed by pyruvate dehydrogenase E1 component: KAN5_22080; dihydrolipoyl dehydrogenase: KAN5_18960, lpdA (KAN5_22060); pyruvate dehydrogenase E2 component (dihydrolipoyllysine-residue acetyltransferase): KAN5_22070.
Step 4: Enzyme N6-(dihydrolipoyl)lysine <=> Enzyme N6-(lipoyl)lysine. Enzyme N6-(dihydrolipoyl)lysine + NAD+ <=> Enzyme N6-(lipoyl)lysine + NADH + H+ (R07618, EC 1.8.1.4). Catalysed by dihydrolipoyl dehydrogenase: KAN5_18960, lpdA.

[Phosphate acetyltransferase-acetate kinase pathway, acetyl-CoA => acetate (module M00579, complete in this genome)]
Step 1: Acetyl-CoA <=> Acetyl phosphate. Acetyl-CoA + Orthophosphate <=> CoA + Acetyl phosphate (R00230, EC 2.3.1.8). Catalysed by phosphate acetyltransferase: KAN5_13790.
Step 2: Acetyl phosphate <=> Acetate. ATP + Acetate <=> ADP + Acetyl phosphate (R00315, EC 2.7.2.1). Catalysed by acetate kinase: ackA (KAN5_13780).

[Further reactions]
- (S)-Malate <=> Pyruvate + CO2. (S)-Malate + NADP+ <=> Pyruvate + CO2 + NADPH + H+ (R00216, EC 1.1.1.40). Catalysed by malate dehydrogenase (oxaloacetate-decarboxylating)(NADP+): KAN5_23770.
- Oxaloacetate <=> (S)-Malate. (S)-Malate + NAD+ <=> Oxaloacetate + NADH + H+ (R00342, EC 1.1.1.37). Catalysed by malate dehydrogenase: mdh (KAN5_01620).
- Phosphoenolpyruvate => Pyruvate. ATP + Pyruvate <=> ADP + Phosphoenolpyruvate (R00200, EC 2.7.1.40). Catalysed by pyruvate kinase: pykA (KAN5_10510).
- Acetate <=> Acetyl adenylate. ATP + Acetate <=> Diphosphate + Acetyl adenylate (R00316, EC 6.2.1.1). Catalysed by acetyl-CoA synthetase: acsA (KAN5_00790).
- Acetyl adenylate <=> Acetyl-CoA. Acetyl adenylate + CoA <=> AMP + Acetyl-CoA (R00236, EC 6.2.1.1). Catalysed by acetyl-CoA synthetase: acsA.
- Acetyl-CoA => Acetoacetyl-CoA. 2 Acetyl-CoA <=> CoA + Acetoacetyl-CoA (R00238, EC 2.3.1.9). Catalysed by acetyl-CoA C-acetyltransferase: ivdA (KAN5_12070).
- (S)-Malate <=> Pyruvate. (S)-Malate + NAD+ <=> Pyruvate + CO2 + NADH + H+ (R00214, EC 1.1.1.38). Catalysed by malate dehydrogenase (oxaloacetate-decarboxylating): maeA (KAN5_11690).
- Acetyl-CoA => Malonyl-CoA. ATP + Acetyl-CoA + HCO3- <=> ADP + Orthophosphate + Malonyl-CoA (R00742, EC 6.4.1.2). Catalysed by acetyl-CoA carboxylase, biotin carboxylase subunit: KAN5_25040; acetyl-CoA carboxylase carboxyl transferase subunit beta: accD1 (KAN5_05260); acetyl-CoA carboxylase biotin carboxyl carrier protein: accB (KAN5_25050).
- Acetyl-CoA => alpha-Isopropylmalate. alpha-Isopropylmalate + CoA <=> Acetyl-CoA + 3-Methyl-2-oxobutanoic acid + H2O (R01213, EC 2.3.3.13). Catalysed by 2-isopropylmalate synthase: leuA (KAN5_26520).
- (R)-Lactate <=> Pyruvate. (R)-Lactate + NAD+ <=> Pyruvate + NADH + H+ (R00704, EC 1.1.1.28). Catalysed by D-lactate dehydrogenase: KAN5_08960.
- Oxaloacetate <=> Phosphoenolpyruvate. ATP + Oxaloacetate <=> ADP + Phosphoenolpyruvate + CO2 (R00341, EC 4.1.1.49). Catalysed by phosphoenolpyruvate carboxykinase (ATP): pckA (KAN5_28620).
- Phosphoenolpyruvate => Pyruvate. Nucleoside triphosphate + Pyruvate <=> NDP + Phosphoenolpyruvate (R02320, EC 2.7.1.40). Catalysed by pyruvate kinase: pykA.
- Oxaloacetate => Pyruvate. Oxaloacetate + 2 Sodium cation <=> Pyruvate + CO2 + 2 Sodium cation (R12212, EC 7.2.4.2). Catalysed by oxaloacetate decarboxylase (Na+ extruding) subunit alpha: KAN5_19920; oxaloacetate decarboxylase (Na+ extruding) subunit gamma: KAN5_19930; carboxybiotin decarboxylase: oadB (KAN5_19910).
- (S)-Malate <=> Fumarate. (S)-Malate <=> Fumarate + H2O (R01082, EC 4.2.1.2). Catalysed by fumarate hydratase, class I: KAN5_07400; fumarate hydratase, class II: fumC (KAN5_27080).
- Ethanol <=> Acetaldehyde. Ethanol + NADP+ <=> Acetaldehyde + NADPH + H+ (R00746, EC 1.1.1.2). Catalysed by alcohol dehydrogenase (NADP+): KAN5_09380.
- Ethanol <=> Acetaldehyde. Ethanol + NAD+ <=> Acetaldehyde + NADH + H+ (R00754, EC 1.1.1.1). Catalysed by S-(hydroxymethyl)glutathione dehydrogenase / alcohol dehydrogenase: KAN5_10290.
- (R)-S-Lactoylglutathione => (R)-Lactate. (R)-S-Lactoylglutathione + H2O <=> Glutathione + (R)-Lactate (R01736, EC 3.1.2.6). Catalysed by hydroxyacylglutathione hydrolase: KAN5_10190, gloB (KAN5_15630).
- (R)-Lactaldehyde <=> Methylglyoxal. (R)-Lactaldehyde + NAD+ <=> Methylglyoxal + NADH + H+ (R02527, EC 1.1.1.79). Catalysed by glyoxylate/hydroxypyruvate reductase: KAN5_04450.
- Methylglyoxal => Pyruvate. Methylglyoxal + NAD+ + H2O <=> Pyruvate + NADH + H+ (R00203, EC 1.2.1.22). Catalysed by lactaldehyde dehydrogenase / glycolaldehyde dehydrogenase: KAN5_14680.
- (S)-Lactaldehyde => (S)-Lactate. (S)-Lactaldehyde + NAD+ + H2O <=> (S)-Lactate + NADH + H+ (R01446, EC 1.2.1.22). Catalysed by lactaldehyde dehydrogenase / glycolaldehyde dehydrogenase: KAN5_14680.
- (R)-S-Lactoylglutathione <=> Methylglyoxal. (R)-S-Lactoylglutathione <=> Glutathione + Methylglyoxal (R02530, EC 4.4.1.5). Catalysed by lactoylglutathione lyase: gloA (KAN5_16580).

[Modules complete in this genome]
- Phosphate acetyltransferase-acetate kinase pathway, acetyl-CoA => acetate (M00579)
- Pyruvate oxidation, pyruvate => acetyl-CoA (M00307)
